Cardiolipin Biosynthesis CL(22:5(4Z,7Z,10Z,13Z,16Z)/20:4(5Z,8Z,11Z,14Z)/18:4(6Z,9Z,12Z,15Z)/18:2(9Z,12Z)) (SMP0336821)

Organism: Mus musculus
Category: Metabolite Pathway / Metabolic

Summary:
Cardiolipin (CL) is an important component of the inner mitochondrial membrane where it constitutes about 20% of the total lipid composition. It is essential for the optimal function of numerous enzymes that are involved in mitochondrial energy metabolism (Wikipedia). Cardiolipin biosynthesis occurs mainly in the mitochondria, but there also exists an alternative synthesis route for CDP-diacylglycerol that takes place in the endoplasmic reticulum. This second route may supplement this pathway. All membrane-localized enzymes are coloured dark green in the image. First, dihydroxyacetone phosphate (or glycerone phosphate) from glycolysis is used by the cytosolic enzyme glycerol-3-phosphate dehydrogenase [NAD(+)] to synthesize sn-glycerol 3-phosphate. Second, the mitochondrial outer membrane enzyme glycerol-3-phosphate acyltransferase esterifies an acyl-group to the sn-1 position of sn-glycerol 3-phosphate to form 1-acyl-sn-glycerol 3-phosphate (lysophosphatidic acid or LPA). Third, the enzyme 1-acyl-sn-glycerol-3-phosphate acyltransferase converts LPA into phosphatidic acid (PA or 1,2-diacyl-sn-glycerol 3-phosphate) by esterifying an acyl-group to the sn-2 position of the glycerol backbone. PA is then transferred to the inner mitochondrial membrane to continue cardiolipin synthesis. Fourth, magnesium-dependent phosphatidate cytidylyltransferase catalyzes the conversion of PA into CDP-diacylglycerol. Fifth, CDP-diacylglycerol--glycerol-3-phosphate 3-phosphatidyltransferase synthesizes phosphatidylglycerophosphate (PGP). Sixth, phosphatidylglycerophosphatase and protein-tyrosine phosphatase dephosphorylates PGP to form phosphatidylglycerol (PG). Last, cardiolipin synthase catalyzes the synthesis of cardiolipin by transferring a phosphatidyl group from a second CDP-diacylglycerol to PG. It requires a divalent metal cation cofactor.

References:
PMID 3027100, PMID 3755721, PMID 3015943, PMID 1721057, PMID 16682971, PMID 16141072